# Fatty acid degradation - Chryseobacterium sp. KCF3-3
KEGG pathway chrk00071
Organism: Chryseobacterium sp. KCF3-3 (Prokaryotes > Bacteria > Bacteroidota > Chryseobacterium)
The steps and any description are KEGG's general ones. This genome's genes are matched to them by orthology.
Only part of this genome's gene assignments is listed here.
Class: Metabolism > Lipid metabolism

Reactions
  3-Oxohexanoyl-CoA <=> Butanoyl-CoA + Acetyl-CoA. Acetyl-CoA + Butanoyl-CoA <=> CoA + 3-Oxohexanoyl-CoA (R01177, EC 2.3.1.9). Catalysed by acetyl-CoA C-acetyltransferase: KCF3NO3_37010.
  Acetoacetyl-CoA <=> Acetyl-CoA. 2 Acetyl-CoA <=> CoA + Acetoacetyl-CoA (R00238, EC 2.3.1.9). Catalysed by acetyl-CoA C-acetyltransferase: KCF3NO3_37010.
